Pantothenate and CoA biosynthesis in Bowdeniella nasicola
Subsystem of 208480.4 (emmamglass/ProbioticsAndWomensHealth), a genome-scale metabolic model of Bowdeniella nasicola. It holds 13 reactions and 12 genes.
The model file names no subsystems; reactions are grouped by the subsystem or pathway that their identifiers have in BiGG, VMH, KEGG or MetaCyc, so a group may be only a fragment of its pathway.
Identifiers like bcv:Bcav_1409 are KEGG genes, often of other species, which seem to stand in for this genome's matching genes.

- 2 Pyruvate + H+ -> ALCTT + CO2 in the cytosol. Acetolactate Synthase (EC 2.2.1.6), encoded by bcv:Bcav_1409 or gez:FE251_04425.
- NADPH + H+ + ALCTT <-> NADP + 2,3-Dihydroxy-isovalerate in the cytosol. 2,3-Dihydroxy-3-Methylbutanoate:Nadp+ Oxidoreductase (Isomerizing) (EC 1.1.1.86), encoded by tbw:NCTC13354_00453.
- 2,3-Dihydroxy-isovalerate -> H2O + 3-Methyl-2-oxobutanoate in the cytosol. 2,3-Dihydroxy-3-methylbutanoate hydro-lyase (EC 4.2.1.9), encoded by cceu:CBR64_01325.
- H2O + 3-Methyl-2-oxobutanoate + 5-10-Methylenetetrahydrofolate <-> 2-Dehydropantoate + Tetrahydrofolate in the cytosol. 3-CH3-2-OXOBUTANOATE-OH-CH3-XFER-RXN (EC 2.1.2.11), encoded by gez:FE251_06060.
- Pantoate + NADP <-> NADPH + H+ + 2-Dehydropantoate in the cytosol. (R)-Pantoate:NADP+ 2-oxidoreductase (EC 1.1.1.169), encoded by arr:ARUE_c08880.
- Pantetheine + ATP <-> Phosphopantetheine + ADP + H+ in the cytosol. ATP:pantothenate 4'-phosphotransferase (EC 2.7.1.33, 2.7.1.34), encoded by cez:CBP52_09225 or cms:CMS2660.
- ATP + Phosphopantetheine -> PPi + Dephospho-CoA in the cytosol. Pantetheine-Phosphate Adenylyltransferase (EC 2.7.7.3), encoded by lxl:KDY119_02355.
- Dephospho-CoA + ATP -> ADP + CoA + H+ in the cytosol. Dephospho-Coa Kinase (EC 2.7.1.24), encoded by nca:Noca_2981.
- PAN + ATP <-> 4-phosphopantothenate + ADP + H+ in the cytosol. ATP:pantothenate 4'-phosphotransferase (EC 2.7.1.33), encoded by cez:CBP52_09225 or cms:CMS2660.
- 4-phosphopantothenate + CTP + L-Cysteine -> PPi + CMP + 2 H+ + (R)-4'-Phosphopantothenoyl-L-cysteine in the cytosol. (R)-4'-Phosphopantothenate:L-Cysteine Ligase (EC 6.3.2.5), encoded by cej:GC089_09060.
- N-Pantothenoylcysteine + ATP <-> (R)-4'-Phosphopantothenoyl-L-cysteine + ADP + H+ in the cytosol. ATP:pantothenate 4'-phosphotransferase (EC 2.7.1.33), encoded by cez:CBP52_09225 or cms:CMS2660.
- (R)-4'-Phosphopantothenoyl-L-cysteine + H+ -> CO2 + Phosphopantetheine in the cytosol. N-[(R)-4'-Phosphopantothenoyl]-L-cysteine carboxy-lyase (EC 4.1.1.36), encoded by cej:GC089_09060.
- apo-ACP + CoA <-> ACP + Adenosine 3-5-bisphosphate in the cytosol. CoA:apo-[acyl-carrier-protein] pantetheinephosphotransferase (EC 2.7.8.-, 2.7.8.7), encoded by actn:L083_0988.